Iron uptake and metabolism in an organism or community that the file does not name
Subsystem of P2_A1 (Mvgnu/glyclact), a genome-scale metabolic model of an organism or community that the file does not name. It holds 9 reactions and 9 genes.
The model file names no subsystems; reactions are grouped by the subsystem or pathway that their identifiers have in BiGG, VMH, KEGG or MetaCyc, so a group may be only a fragment of its pathway.

- Iron(III) chelated carboxymycobactin T (R=8 carbon, final carbon is carboxyl group) [extracellular space] + H+ [periplasm] → Iron(III) chelated carboxymycobactin T (R=8 carbon, final carbon is carboxyl group) [periplasm] + H+ [cytosol]. Carboxymycobactin transport via ton system  extracellular, encoded by JBDKMCIM_00446 and JBDKMCIM_01562 and JBDKMCIM_01563.
- ATP [cytosol] + Iron(III) chelated carboxymycobactin T (R=8 carbon, final carbon is carboxyl group) [periplasm] + H2O [cytosol] → ADP [cytosol] + Iron(III) chelated carboxymycobactin T (R=8 carbon, final carbon is carboxyl group) [cytosol] + H+ [cytosol] + Phosphate [cytosol]. Carboxymycobactin transport via ABC system  periplasm, encoded by JBDKMCIM_00728 or JBDKMCIM_01844.
- Carboxymycobactin T (R=8 carbon, final carbon is carboxyl group) [cytosol] + H+ [periplasm] → Carboxymycobactin T (R=8 carbon, final carbon is carboxyl group) [periplasm] + H+ [cytosol]. Carboxymycobactin secretion  to periplasm, no gene assigned.
- Carboxymycobactin T (R=8 carbon, final carbon is carboxyl group) [periplasm] + H+ [periplasm] → Carboxymycobactin T (R=8 carbon, final carbon is carboxyl group) [extracellular space] + H+ [cytosol]. Carboxymycobactin secretion  to extracellular, no gene assigned.
- 2 Citrate + Iron (Fe3+) ⇌ Fe(III)dicitrate in the cytosol. Ferric dicitrate chelation, spontaneous (no gene).
- Ferrypyoverdine P putida KT2440 specific [extracellular space] + H+ [periplasm] → Ferrypyoverdine P putida KT2440 specific [periplasm] + H+ [cytosol]. Ferrypioverdine  Pputida specific  Ton dependent transport, encoded by (JBDKMCIM_01562 and JBDKMCIM_01563) or (JBDKMCIM_01562 and JBDKMCIM_01563 and JBDKMCIM_02155).
- 2 Ferrypyoverdine P putida KT2440 specific + Reduced pyrroloquinoline-quinone ⇌ 2 Fe2+ + 2 H+ + Pyrroloquinoline-quinone + 2 Pyoverdine P putida specific in the periplasm. Ferrypyoverdine  dissociation reduction  Pputida specific, no gene assigned.
- ATP [cytosol] + H2O [cytosol] + Pyoverdine P putida specific [periplasm] → ADP [cytosol] + H+ [cytosol] + Phosphate [cytosol] + Pyoverdine P putida specific [extracellular space]. Pyoverdine export system, encoded by JBDKMCIM_02499 and JBDKMCIM_03092 and JBDKMCIM_03093.
- Iron (Fe3+) + Pyoverdine P putida specific ⇌ Ferrypyoverdine P putida KT2440 specific in the extracellular space. Ferripyoverdine complex formation  P putida KT2440 specific, spontaneous (no gene).